645463.3.PATRIC.KEGGprot.bhi (csbl/cdifficile_diet_interactions): Citrate cycle (TCA cycle)
Organism: an organism or community that the file does not name
5 reactions and 5 genes.
The model file names no subsystems; reactions are grouped by the subsystem or pathway that their identifiers have in BiGG, VMH, KEGG or MetaCyc, so a group may be only a fragment of its pathway.
Gene identifiers with a prefix, such as abae:CL176_02520, appear to be sequence matches in KEGG and can belong to other species.

- Succinate + Q <-> QH2 + Fumarate in the cytosol. Complex_II (EC 1.3.5.1), encoded by abae:CL176_02520.
- L-Malate <-> H2O + Fumarate in the cytosol. Fumarate Hydratase (EC 4.2.1.2), encoded by cdf:CD630_10040 or cdf:CD630_10030.
- Citrate <-> H2O + cis-Aconitate in the cytosol. Aconitate Hydratase (EC 4.2.1.3, 4.2.1.4), encoded by cdc:CD196_0782.
- cis-Aconitate + H2O <-> Isocitrate in the cytosol. Aconitate Hydratase, Cytoplasmic, Putative / Citrate Hydro-Lyase/Aconitase, Putative (EC 4.2.1.3), encoded by cdc:CD196_0782.
- ATP + Pyruvate + H2CO3 -> ADP + Phosphate + Oxaloacetate + H+ in the cytosol. Pyruvic Carboxylase (EC 6.4.1.1), encoded by cdf:CD630_00210.

Genes: abae:CL176_02520, cdc:CD196_0782, cdf:CD630_00210, cdf:CD630_10040, cdf:CD630_10030